EMBL GEMs Brevibacterium ravenspurgense 5401308 CCUG 53855: Transport, Outer Membrane
Organism: Brevibacterium ravenspurgense 5401308 CCUG 53855
12 reactions and 1 gene.
The model file names no subsystems; reactions are grouped by the subsystem or pathway that their identifiers have in BiGG, VMH, KEGG or MetaCyc, so a group may be only a fragment of its pathway.

reaction | equation | compartment | EC | gene rule | PMID
3OXOADPt LPAREN ex RPAREN | 3-Oxoadipate [extracellular space] <=> 3-Oxoadipate [periplasm] | several | - | - | -
4-Hydroxybenzoate transport (extracellular) | 4-Hydroxybenzoate [extracellular space] <=> 4-Hydroxybenzoate [periplasm] | several | - | WP_019175535.1 | -
Arsenate transporter (extracellular to periplasm) | Arsenate [extracellular space] <=> Arsenate [periplasm] | several | - | WP_019175535.1 | -
Benzoate transport via diffusion (extracellular to periplasm) | Benzoate [extracellular space] <=> Benzoate [periplasm] | several | - | WP_019175535.1 | -
Fatty acid (dodecanoate) transport via facilitated irreversible diffusion (extracellular to periplasm) | Dodecanoate (n-C12:0) [extracellular space] => Dodecanoate (n-C12:0) [periplasm] | several | - | - | -
Fe-enterobactin transport via ton system (extracellular) | Fe-enterobactin [extracellular space] + H+ [periplasm] => H+ [cytosol] + Fe-enterobactin [periplasm] | several | - | - | -
Guanine transport via diffusion (extracellular to periplasm) | Guanine [extracellular space] <=> Guanine [periplasm] | several | - | WP_019175535.1 | -
4-hydroxyphenylacetate transport via diffusion (extracellular to periplasm) | 4-Hydroxyphenylacetate [extracellular space] <=> 4-Hydroxyphenylacetate [periplasm] | several | - | - | -
Oxalate:Formate antiporter (extracellular to periplasm) | Oxalate [extracellular space] <=> Oxalate [periplasm] | several | - | WP_019175535.1 | -
Protoheme transport irreversible out via diffusion (periplasm to extracellular) | Protoheme [periplasm] => Protoheme [extracellular space] | several | - | - | -
Salmochelin S4 Fe III transport via ton system extracellular | H+ [periplasm] + Salmochelin-S4-Fe-III [extracellular space] => H+ [cytosol] + Salmochelin-S4-Fe-III [periplasm] | several | - | - | -
Toluene  outer membrane porin transport | Toluene [extracellular space] <=> Toluene [periplasm] | several | - | WP_019175535.1 | -